One subsystem of Path2Models BMID000000141791, a genome-scale metabolic model of Burkholderia ambifaria (strain ATCC BAA-244 / AMMD): 21 reactions and 31 genes.
The model assigns no subsystems; reactions are grouped by the KEGG pathway of their KEGG reaction, so a group may be only a fragment of its pathway. Arrows are two-way because the pipeline did not curate directions.

1. 2-Hydroxy-5-methyl-cis,cis-muconate 2-Oxo-5-methyl-cis-muconate isomerase, EC 5.3.2.-
   2-Hydroxy-5-methyl-cis,cis-muconate ⇌ 5-methyl-2-oxo-3-hexene-1,6-dioate  (intracellular)
   Genes: Bamb_3223 or Bamb_4075

2. R02601, EC 4.2.1.-, 4.2.1.80
   H2O + 2-Hydroxy-2,4-pentadienoate ⇌ 4-hydroxy-2-oxopentanoate  (intracellular)
   Genes: MetaCyc_GH48_5793_MONOMER

3. 4-hydroxy-2-oxopentanoate pyruvate-lyase (acetaldehyde-forming), EC 4.1.3.39
   pyruvate + acetaldehyde ⇌ 4-hydroxy-2-oxopentanoate  (intracellular)
   Genes: MetaCyc_GH48_3730_MONOMER

4. R05297, EC 4.2.1.132, 4.2.1.80
   2-Hydroxy-cis-hex-2,4-dienoate + H2O ⇌ 4-hydroxy-2-oxohexanoate  (intracellular)
   Genes: MetaCyc_GH48_3729_MONOMER

5. R05298, EC 4.1.3.-, 4.1.3.39
   pyruvate + propanal ⇌ 4-hydroxy-2-oxohexanoate  (intracellular)

6. R05290, EC 1.14.12.-, 1.14.12.10
   H(+) + NADH(2-) + p-toluate + dioxygen ⇌ cis-1,2-dihydroxy-4-methylcyclohexa-3,5-diene-1-carboxylate + NAD(+)  (intracellular)
   Genes: Bamb_6582 or Bamb_6583 or Bamb_6584

7. R05291, EC 1.14.12.-
   H(+) + p-toluate + dioxygen + NADPH ⇌ cis-1,2-dihydroxy-4-methylcyclohexa-3,5-diene-1-carboxylate + NADP(+)  (intracellular)
   Genes: Bamb_6582 or Bamb_6583 or Bamb_6584

8. cis-1,2-Dihydroxy-4-methylcyclohexa-3,5-diene-1-carboxylate:NAD+ oxidoreductase (decarboxylating), EC 1.3.1.67
   H(+) + NADH(2-) + CO(2) + 4-methylcatechol ⇌ H(+) + cis-1,2-dihydroxy-4-methylcyclohexa-3,5-diene-1-carboxylate + NAD(+)  (intracellular)
   Genes: Bamb_6581

9. cis-1,2-Dihydroxy-4-methylcyclohexa-3,5-diene-1-carboxylate:NADP+ oxidoreductase (decarboxylating), EC 1.3.1.67
   CO(2) + NADPH + 4-methylcatechol ⇌ cis-1,2-dihydroxy-4-methylcyclohexa-3,5-diene-1-carboxylate + NADP(+)  (intracellular)
   Genes: Bamb_6581

10. R05664, EC 1.2.1.28, 1.2.1.7
   H2O + m-tolualdehyde + NADP(+) ⇌ H(+) + H(+) + m-toluate + NADPH  (intracellular)
   Genes: Bamb_2630 or Bamb_5579

11. R05665, EC 1.14.12.-, 1.14.12.10
   H(+) + NADH(2-) + dioxygen + m-toluate ⇌ NAD(+) + 1,2-Dihydroxy-3-methylcyclohexa-3,5-dienecarboxylate  (intracellular)
   Genes: Bamb_6582 or Bamb_6583 or Bamb_6584

12. 1,6-dihydroxy-5-methylcyclohexa-2,4-dienecarboxylate:NAD+ oxidoreductase (decarboxylating), EC 1.3.1.-
   H(+) + NAD(+) + 1,2-Dihydroxy-3-methylcyclohexa-3,5-dienecarboxylate ⇌ H(+) + NADH(2-) + 3-methylcatechol + CO(2)  (intracellular)
   Genes: Bamb_6581

13. 1,2-Dihydroxy-6-methylcyclohexa-3,5-dienecarboxylate:NAD+ oxidoreductase (decarboxylating), EC 1.3.1.68
   1,6-dihydroxy-2-methylcyclohexa-2,4-diene-1-carboxylate + NAD(+) ⇌ NADH(2-) + 3-methylcatechol + CO(2)  (intracellular)
   Genes: Bamb_6581

14. R05428, EC 1.14.12.-
   H(+) + NADH(2-) + dioxygen + o-toluate ⇌ 1,6-dihydroxy-2-methylcyclohexa-2,4-diene-1-carboxylate + NAD(+)  (intracellular)
   Genes: Bamb_6582 or Bamb_6583 or Bamb_6584

15. 4-Methylbenzyl alcohol:NAD+ oxidoreductase, EC 1.1.1.90
   H(+) + NADH(2-) + p-tolualdehyde ⇌ 4-methylbenzyl alcohol + NAD(+)  (intracellular)
   Genes: Bamb_5580

16. R05347, EC 1.1.1.90
   H(+) + NADH(2-) + m-tolualdehyde ⇌ 3-methylbenzyl alcohol + NAD(+)  (intracellular)
   Genes: Bamb_5580

17. R05348, EC 1.1.1.90
   H(+) + NADH(2-) + o-tolualdehyde ⇌ 2-Methylbenzyl alcohol + NAD(+)  (intracellular)
   Genes: Bamb_5580

18. R05247, EC 1.13.11.-, 1.14.12.-
   H(+) + NADH(2-) + dioxygen + p-cumate ⇌ cis-5,6-dihydroxy-4-isopropylcyclohexa-1,3-dienecarboxylate + NAD(+)  (intracellular)
   Genes: Bamb_2733 or Bamb_2734 or Bamb_4093 or Bamb_4105 or Bamb_5504 or Bamb_5505

19. acetaldehyde:NAD+ oxidoreductase (CoA-acetylating), EC 1.2.1.10
   H(+) + NADH(2-) + acetyl-CoA(4-) ⇌ CoA + acetaldehyde + NAD(+)  (intracellular)
   Genes: MetaCyc_GH48_3619_MONOMER or MetaCyc_GH48_4359_MONOMER or MetaCyc_GH48_4394_MONOMER or MetaCyc_GH48_4702_MONOMER or MetaCyc_GH48_4733_MONOMER or MetaCyc_GH48_4756_MONOMER or MetaCyc_GH48_4992_MONOMER or MetaCyc_GH48_5075_MONOMER or MetaCyc_GH48_5317_MONOMER or MetaCyc_GH48_5588_MONOMER or MetaCyc_GH48_2697_MONOMER or MetaCyc_GH48_3185_MONOMER or MetaCyc_GH48_3262_MONOMER

20. R05663, EC 1.2.1.28, 1.2.1.7
   H2O + NADP(+) + o-tolualdehyde ⇌ H(+) + H(+) + NADPH + o-toluate  (intracellular)
   Genes: Bamb_2630 or Bamb_5579

21. p-Methylbenzaldehyde:NADP+ oxidoreductase, EC 1.2.1.28, 1.2.1.7
   H2O + p-tolualdehyde + NADP(+) ⇌ H(+) + H(+) + p-toluate + NADPH  (intracellular)
   Genes: Bamb_2630 or Bamb_5579

Genes: Bamb_6582, Bamb_6583, Bamb_6584, Bamb_6581, Bamb_2630, Bamb_5579, Bamb_5580, Bamb_2733, Bamb_2734, Bamb_4093, Bamb_4105, Bamb_5504, Bamb_5505, Bamb_3223, Bamb_4075, MetaCyc_GH48_3619_MONOMER, MetaCyc_GH48_4359_MONOMER, MetaCyc_GH48_4394_MONOMER, MetaCyc_GH48_4702_MONOMER, MetaCyc_GH48_4733_MONOMER, MetaCyc_GH48_4756_MONOMER, MetaCyc_GH48_4992_MONOMER, MetaCyc_GH48_5075_MONOMER, MetaCyc_GH48_5317_MONOMER, MetaCyc_GH48_5588_MONOMER, MetaCyc_GH48_2697_MONOMER, MetaCyc_GH48_3185_MONOMER, MetaCyc_GH48_3262_MONOMER, MetaCyc_GH48_5793_MONOMER, MetaCyc_GH48_3730_MONOMER, MetaCyc_GH48_3729_MONOMER

Subsystem: Xylene degradation